Biosynthesis of secondary metabolites - Camelus bactrianus (Bactrian camel) (part 3 of 3)
KEGG pathway cbai01110
Organism: Camelus bactrianus (Bactrian camel) (Eukaryotes > Animals > Mammals > Artiodactyla)
Genes are placed on KEGG's reference pathway by orthology. The organism may not use every step.

[Further reactions]
  L-2-Aminoadipate 6-semialdehyde <=> N6-(L-1,3-Dicarboxypropyl)-L-lysine. N6-(L-1,3-Dicarboxypropyl)-L-lysine + NAD+ + H2O <=> L-Glutamate + L-2-Aminoadipate 6-semialdehyde + NADH + H+ (R02313, EC 1.5.1.9). Catalysed by alpha-aminoadipic semialdehyde synthase: AASS (105063132).
  N6-(L-1,3-Dicarboxypropyl)-L-lysine <=> L-Lysine. N6-(L-1,3-Dicarboxypropyl)-L-lysine + NADP+ + H2O <=> L-Lysine + 2-Oxoglutarate + NADPH + H+ (R00716, EC 1.5.1.8). Catalysed by alpha-aminoadipic semialdehyde synthase: AASS.
  L-2-Aminoadipate <=> L-2-Aminoadipate 6-semialdehyde. L-2-Aminoadipate 6-semialdehyde + NAD+ + H2O <=> L-2-Aminoadipate + NADH + H+ (R03102, EC 1.2.1.31). Catalysed by aldehyde dehydrogenase family 7 member A1: ALDH7A1.
  L-2-Aminoadipate <=> L-2-Aminoadipate 6-semialdehyde. L-2-Aminoadipate 6-semialdehyde + NADP+ + H2O <=> L-2-Aminoadipate + NADPH + H+ (R03103, EC 1.2.1.31). Catalysed by aldehyde dehydrogenase family 7 member A1: ALDH7A1.
  Cephalosporin C <=> (7R)-7-(5-Carboxy-5-oxopentanoyl)aminocephalosporinate. Cephalosporin C + H2O + Oxygen <=> (7R)-7-(5-Carboxy-5-oxopentanoyl)aminocephalosporinate + Ammonia + Hydrogen peroxide (R07400, EC 1.4.3.3). Catalysed by D-amino-acid oxidase: DAO (105075661).
  S-Adenosyl-L-methionine <=> S-Adenosylmethioninamine. S-Adenosyl-L-methionine + H+ <=> S-Adenosylmethioninamine + CO2 (R00178, EC 4.1.1.50). Catalysed by S-adenosylmethionine decarboxylase: AMD1 (105077123).
  L-Arginine <=> Urea + L-Ornithine. L-Arginine + H2O <=> L-Ornithine + Urea (R00551, EC 3.5.3.1). Catalysed by arginase: ARG2 (105074696), ARG1 (105077217).
  L-Arginine <=> L-Citrulline. 2 L-Arginine + 4 Oxygen + 3 NADPH + 3 H+ <=> 2 Nitric oxide + 2 L-Citrulline + 3 NADP+ + 4 H2O (R00557, EC 1.14.13.39). Catalysed by nitric-oxide synthase, brain: NOS1 (105075702); nitric-oxide synthase, inducible: NOS2 (105071584); nitric-oxide synthase, endothelial: NOS3 (105067010).
  L-Arginine <=> Agmatine. L-Arginine <=> Agmatine + CO2 (R00566, EC 4.1.1.19). Catalysed by arginine decarboxylase: AZIN2 (105066747).
  Propanoyl-CoA <=> (S)-Methylmalonyl-CoA. ATP + Propanoyl-CoA + HCO3- <=> ADP + Orthophosphate + (S)-Methylmalonyl-CoA (R01859, EC 6.4.1.3). Catalysed by propionyl-CoA carboxylase alpha subunit: PCCA (105072655); propionyl-CoA carboxylase beta subunit: PCCB (105063242).
  Isocitrate <=> 2-Oxoglutarate. Isocitrate + NAD+ <=> 2-Oxoglutarate + CO2 + NADH + H+ (R00709, EC 1.1.1.41). Catalysed by isocitrate dehydrogenase (NAD+): IDH3A (105069146), IDH3G (105076079), IDH3B (105083048).
  Isocitrate <=> Oxalosuccinate. Isocitrate + NADP+ <=> Oxalosuccinate + NADPH + H+ (R01899, EC 1.1.1.42). Catalysed by isocitrate dehydrogenase: IDH2 (105069069), IDH1 (105072955).
  Oxalosuccinate <=> 2-Oxoglutarate. Oxalosuccinate <=> 2-Oxoglutarate + CO2 (R00268, EC 1.1.1.42). Catalysed by isocitrate dehydrogenase: IDH2, IDH1.
  (S)-Malate <=> Fumarate. (S)-Malate <=> Fumarate + H2O (R01082, EC 4.2.1.2). Catalysed by fumarate hydratase, class II: FH (105083530).
  D-Glucose 1-phosphate <=> alpha-D-Glucose 6-phosphate (R00959, EC 5.4.2.2). Catalysed by phosphoglucomutase: PGM1 (105064653); phosphoglucomutase / phosphopentomutase: PGM2 (105074965).
  alpha-D-Glucose 6-phosphate <=> beta-D-Glucose 6-phosphate (R02739, EC 5.3.1.9). Catalysed by glucose-6-phosphate isomerase: GPI (105065006).
  beta-D-Glucose 6-phosphate <=> D-Glucono-1,5-lactone 6-phosphate. beta-D-Glucose 6-phosphate + NADP+ <=> D-Glucono-1,5-lactone 6-phosphate + NADPH + H+ (R02736, EC 1.1.1.363, 1.1.1.49). Catalysed by glucose-6-phosphate 1-dehydrogenase: G6PD (105076052); hexose-6-phosphate dehydrogenase: H6PD (105070998).
  D-Glucono-1,5-lactone 6-phosphate <=> 6-Phospho-D-gluconate. D-Glucono-1,5-lactone 6-phosphate + H2O <=> 6-Phospho-D-gluconate (R02035, EC 3.1.1.31). Catalysed by 6-phosphogluconolactonase: PGLS (105082553); hexose-6-phosphate dehydrogenase: H6PD.
  6-Phospho-D-gluconate <=> D-Ribulose 5-phosphate. 6-Phospho-D-gluconate + NADP+ <=> D-Ribulose 5-phosphate + CO2 + NADPH + H+ (R01528, EC 1.1.1.44). Catalysed by 6-phosphogluconate dehydrogenase: PGD (105070985).
  6-Phospho-D-gluconate <=> D-Ribulose 5-phosphate. 6-Phospho-D-gluconate + NAD+ <=> D-Ribulose 5-phosphate + CO2 + NADH + H+ (R10221, EC 1.1.1.343). Catalysed by 6-phosphogluconate dehydrogenase: PGD.
  beta-D-Glucose 6-phosphate <=> D-Glucono-1,5-lactone 6-phosphate. beta-D-Glucose 6-phosphate + NAD+ <=> D-Glucono-1,5-lactone 6-phosphate + NADH + H+ (R10907, EC 1.1.1.363). Catalysed by glucose-6-phosphate 1-dehydrogenase: G6PD.
  alpha-D-Glucose 6-phosphate <=> beta-D-Fructose 6-phosphate (R02740, EC 5.3.1.9). Catalysed by glucose-6-phosphate isomerase: GPI.
  alpha-D-Glucose 6-phosphate <=> D-Fructose 6-phosphate (R13199, EC 5.3.1.9). Catalysed by glucose-6-phosphate isomerase: GPI.
  D-Glucose 1-phosphate <=> D-Glucose 6-phosphate (R08639, EC 5.4.2.2). Catalysed by phosphoglucomutase: PGM1.
  D-Glucose 6-phosphate <=> D-Glucose. ATP + D-Glucose <=> ADP + D-Glucose 6-phosphate (R00299, EC 2.7.1.1, 2.7.1.2). Catalysed by hexokinase: HK3 (105062047), HK1 (105066353), HKDC1 (105066355), HK2 (105067752); glucokinase: GCK (105080693).
  D-Glucono-1,5-lactone <=> D-Gluconic acid. D-Glucono-1,5-lactone + H2O <=> D-Gluconic acid (R01519, EC 3.1.1.17). Catalysed by gluconolactonase: RGN (105079362).
  D-Gluconic acid <=> 6-Phospho-D-gluconate. ATP + D-Gluconic acid <=> ADP + 6-Phospho-D-gluconate (R01737, EC 2.7.1.12). Catalysed by gluconokinase: IDNK (105078778).
  D-Glucose 6-phosphate <=> D-Glucose. D-Glucose 6-phosphate + H2O <=> D-Glucose + Orthophosphate (R00303, EC 3.1.3.9). Catalysed by glucose-6-phosphatase: G6PC3 (105072558), G6PC1 (105080088), G6PC2 (105081978).
  D-Glucose 6-phosphate <=> D-Fructose 6-phosphate (R00771, EC 5.3.1.9). Catalysed by glucose-6-phosphate isomerase: GPI.
  D-Glucose 6-phosphate <=> 1D-myo-Inositol 3-phosphate (R07324, EC 5.5.1.4). Catalysed by myo-inositol-1-phosphate synthase: ISYNA1 (105082578).
  1D-myo-Inositol 3-phosphate <=> myo-Inositol. 1D-myo-Inositol 3-phosphate + H2O <=> myo-Inositol + Orthophosphate (R01187, EC 3.1.3.25). Catalysed by myo-inositol-1(or 4)-monophosphatase: IMPA1 (105066433), IMPA2 (105071438).
  Starch <=> D-Glucose 1-phosphate. Starch + Orthophosphate <=> Amylose + D-Glucose 1-phosphate (R02111, EC 2.4.1.1). Catalysed by glycogen phosphorylase: PYGM (105070647), PYGL (105078429), PYGB (105083188); glycogen debranching enzyme: AGL (105065350).
  Starch <=> Maltose + Dextrin. Starch <=> Dextrin + Maltose (R02112, EC 3.2.1.1). Catalysed by alpha-amylase: 105065368.
  Maltodextrin <=> Maltose. Maltodextrin + H2O <=> Maltose (R11262, EC 3.2.1.1). Catalysed by alpha-amylase: 105065368.
  Succinate <=> Succinyl-CoA. GTP + Succinate + CoA <=> GDP + Orthophosphate + Succinyl-CoA (R00432, EC 6.2.1.4). Catalysed by succinyl-CoA synthetase alpha subunit: SUCLG1 (105072088); succinyl-CoA synthetase beta subunit: SUCLA2 (105066137), SUCLG2 (105066583).
  Succinate <=> Succinyl-CoA. ITP + Succinate + CoA <=> IDP + Orthophosphate + Succinyl-CoA (R00727, EC 6.2.1.4). Catalysed by succinyl-CoA synthetase alpha subunit: SUCLG1; succinyl-CoA synthetase beta subunit: SUCLA2, SUCLG2.
  Succinate <=> Fumarate. Quinone + Succinate <=> Hydroquinone + Fumarate (R02164, EC 1.3.5.1). Catalysed by succinate dehydrogenase (ubiquinone) flavoprotein subunit: SDHA (105081204); succinate dehydrogenase (ubiquinone) iron-sulfur subunit: SDHB (105070924); succinate dehydrogenase (ubiquinone) cytochrome b560 subunit: SDHC (105069559); succinate dehydrogenase (ubiquinone) membrane anchor subunit: SDHD (105080057).
  L-Threonine <=> Glycine. L-Threonine <=> Glycine + Acetaldehyde (R00751, EC 4.1.2.48). Catalysed by threonine aldolase: 105065597.
  L-Threonine <=> 2-Oxobutanoate. L-Threonine <=> 2-Oxobutanoate + Ammonia (R00996, EC 4.3.1.19). Catalysed by L-serine/L-threonine ammonia-lyase: SDS, SDSL.
  Fe-coproporphyrin III <=> Coproporphyrin III. Fe-coproporphyrin III + 2 H+ <=> Coproporphyrin III + Fe2+ (R11329, EC 4.99.1.9). Catalysed by protoporphyrin/coproporphyrin ferrochelatase: FECH.
  Aminofructose 6-phosphate <=> Iminoerythrose 4-phosphate. Aminofructose 6-phosphate + D-Ribose 5-phosphate <=> Iminoerythrose 4-phosphate + Sedoheptulose 7-phosphate (R06590, EC 2.2.1.1). Catalysed by transketolase: TKTL2, TKTL1, TKT.
  Cadaverine <=> 5-Aminopentanal. Cadaverine + H2O + Oxygen <=> 5-Aminopentanal + Ammonia + Hydrogen peroxide (R06740, EC 1.4.3.21). Catalysed by primary-amine oxidase: 105080089, AOC3, AOC2.
  AMP <=> ADP. ADP + H2O <=> AMP + Orthophosphate (R00122, EC 3.6.1.5). Catalysed by apyrase: ENTPD3, ENTPD8, ENTPD1.
  AMP <=> ADP. ATP + AMP <=> 2 ADP (R00127, EC 2.7.4.3). Catalysed by adenylate kinase: AK4 (105064602), AK1 (105065965), AK2 (105066748), AK8 (105069718), AK5 (105075518), 105078394, AK7 (105079914); adenylate kinase: AK6 (105064406); adenylate/nucleoside-diphosphate kinase: AK9.
  AMP <=> IMP. AMP + H2O <=> IMP + Ammonia (R00181, EC 3.5.4.6). Catalysed by AMP deaminase: AMPD2 (105063653), AMPD3 (105076634), AMPD1 (105079588).
  IMP <=> 1-(5'-Phosphoribosyl)-5-formamido-4-imidazolecarboxamide. IMP + H2O <=> 1-(5'-Phosphoribosyl)-5-formamido-4-imidazolecarboxamide (R01127, EC 3.5.4.10). Catalysed by phosphoribosylaminoimidazolecarboxamide formyltransferase / IMP cyclohydrolase: ATIC (105072932).
  IMP <=> Xanthosine 5'-phosphate. IMP + NAD+ + H2O <=> Xanthosine 5'-phosphate + NADH + H+ (R01130, EC 1.1.1.205). Catalysed by IMP dehydrogenase: IMPDH1 (105063107), IMPDH2 (105080273).
  Xanthosine 5'-phosphate <=> Xanthine. Xanthosine 5'-phosphate + Diphosphate <=> Xanthine + 5-Phospho-alpha-D-ribose 1-diphosphate (R02142, EC 2.4.2.8). Catalysed by hypoxanthine phosphoribosyltransferase: HPRT1 (105079674).
  Xanthosine 5'-phosphate <=> Xanthosine. Xanthosine 5'-phosphate + H2O <=> Xanthosine + Orthophosphate (R02719, EC 3.1.3.5). Catalysed by 5'-nucleotidase: NT5C1B (105062941), NT5C (105065665), NT5DC4 (105072270), NT5C1A (105072771), NT5C2 (105081693), NT5M (105082164); 5'-nucleotidase: NT5E (105083114).
  Xanthosine <=> Xanthine. Xanthosine + Orthophosphate <=> Xanthine + alpha-D-Ribose 1-phosphate (R02297, EC 2.4.2.1). Catalysed by purine-nucleoside phosphorylase: PNP (105064673).
  AMP <=> ADP. Nucleoside triphosphate + AMP <=> NDP + ADP (R00333, EC 2.7.4.10). Catalysed by nucleoside-triphosphate--adenylate kinase: AK3 (105079175).
  L-Asparagine <=> L-Aspartate. L-Asparagine + H2O <=> L-Aspartate + Ammonia (R00485, EC 3.5.1.1). Catalysed by L-asparaginase / beta-aspartyl-peptidase: ASRGL1 (105070120).
  Sulfate <=> Adenylyl sulfate. ATP + Sulfate <=> Diphosphate + Adenylyl sulfate (R00529, EC 2.7.7.4). Catalysed by 3'-phosphoadenosine 5'-phosphosulfate synthase: PAPSS1 (105067938), PAPSS2 (105081864).
  L-Asparagine <=> L-Aspartate. ATP + L-Aspartate + L-Glutamine + H2O <=> AMP + Diphosphate + L-Asparagine + L-Glutamate (R00578, EC 6.3.5.4). Catalysed by asparagine synthase (glutamine-hydrolysing): ASNS (105082651).
  N-Acetylornithine <=> L-Ornithine. N-Acetylornithine + H2O <=> Acetate + L-Ornithine (R00669, EC 3.5.1.14). Catalysed by aminoacylase: ACY1 (105080194).
  (S)-Lactate <=> Pyruvate. (S)-Lactate + NAD+ <=> Pyruvate + NADH + H+ (R00703, EC 1.1.1.27). Catalysed by L-lactate dehydrogenase: LDHB (105062283), LDHC (105076579), LDHA (105076580), LDHAL6B (105077346).
  Ethanol <=> Acetaldehyde. Ethanol + NADP+ <=> Acetaldehyde + NADPH + H+ (R00746, EC 1.1.1.2). Catalysed by alcohol dehydrogenase (NADP+): AKR1A1 (105065501).
  Ethanol <=> Acetaldehyde. Ethanol + NAD+ <=> Acetaldehyde + NADH + H+ (R00754, EC 1.1.1.1). Catalysed by S-(hydroxymethyl)glutathione dehydrogenase / alcohol dehydrogenase: ADH5 (105067889); alcohol dehydrogenase 1/7: 105067894; alcohol dehydrogenase 6: ADH6 (105067892).
  5-Phosphoribosylamine <=> 5-Phospho-alpha-D-ribose 1-diphosphate. 5-Phosphoribosylamine + Diphosphate + L-Glutamate <=> L-Glutamine + 5-Phospho-alpha-D-ribose 1-diphosphate + H2O (R01072, EC 2.4.2.14). Catalysed by amidophosphoribosyltransferase: PPAT (105077683).
  L-Leucine <=> 4-Methyl-2-oxopentanoate. L-Leucine + 2-Oxoglutarate <=> 4-Methyl-2-oxopentanoate + L-Glutamate (R01090, EC 2.6.1.42). Catalysed by branched-chain amino acid aminotransferase: BCAT1, BCAT2.
  Butanoyl-CoA <=> Crotonoyl-CoA. Butanoyl-CoA + FAD <=> FADH2 + Crotonoyl-CoA (R01175, EC 1.3.3.6, 1.3.8.1, 1.3.8.7). Catalysed by acyl-CoA oxidase: ACOX1, ACOX3; butyryl-CoA dehydrogenase: ACADS (105080697); acyl-CoA dehydrogenase: ACADM (105075526); short-chain 2-methylacyl-CoA dehydrogenase: ACADSB (105067638).
  alpha-D-Glucose <=> beta-D-Glucose (R01602, EC 5.1.3.3). Catalysed by aldose 1-epimerase: GALM (105078980).
  beta-D-Glucose <=> beta-D-Glucose 6-phosphate. ATP + beta-D-Glucose <=> ADP + beta-D-Glucose 6-phosphate (R01600, EC 2.7.1.1, 2.7.1.2). Catalysed by hexokinase: HK3, HK1, HKDC1, HK2; glucokinase: GCK.
  beta-D-Glucose <=> beta-D-Glucose 6-phosphate. beta-D-Glucose + ADP <=> beta-D-Glucose 6-phosphate + AMP (R09086, EC 2.7.1.147). Catalysed by ADP-dependent glucokinase: ADPGK (105069211).
  alpha-D-Glucose <=> alpha-D-Glucose 6-phosphate. ATP + alpha-D-Glucose <=> ADP + alpha-D-Glucose 6-phosphate (R01786, EC 2.7.1.1, 2.7.1.2). Catalysed by hexokinase: HK3, HK1, HKDC1, HK2; glucokinase: GCK.
  (S)-3-Hydroxybutanoyl-CoA <=> Acetoacetyl-CoA. (S)-3-Hydroxybutanoyl-CoA + NAD+ <=> Acetoacetyl-CoA + NADH + H+ (R01975, EC 1.1.1.35). Catalysed by 3-hydroxyacyl-CoA dehydrogenase: HADH (105067990); enoyl-CoA hydratase / 3-hydroxyacyl-CoA dehydrogenase / 3,2-trans-enoyl-CoA isomerase: EHHADH (105072312).
  2-Hexaprenyl-3-methyl-5-hydroxy-6-methoxy-1,4-benzoquinone <=> Ubiquinone-6. 2-Hexaprenyl-3-methyl-5-hydroxy-6-methoxy-1,4-benzoquinone + S-Adenosyl-L-methionine <=> Ubiquinone-6 + S-Adenosyl-L-homocysteine (R02175, EC 2.1.1.64). Catalysed by polyprenyldihydroxybenzoate methyltransferase / 3-demethylubiquinol 3-O-methyltransferase: COQ3.
  Bilirubin <=> Bilirubin beta-diglucuronide. 2 UDP-glucuronate + Bilirubin <=> 2 UDP + Bilirubin beta-diglucuronide (R02389, EC 2.4.1.17). Catalysed by glucuronosyltransferase: 105063571, 105063572, 105063909, 105063910, 105078894, UGT2A1 (105080417), 105080418.
  Bilirubin beta-diglucuronide <=> D-Urobilinogen. Bilirubin beta-diglucuronide + 2 H2O + 3 Reduced acceptor <=> D-Urobilinogen + 2 D-Glucuronate + 3 Acceptor (R04979, EC 3.2.1.31). Catalysed by beta-glucuronidase: GUSB (105082755).
  Bilirubin <=> Biliverdin. Bilirubin + NAD+ <=> Biliverdin + NADH + H+ (R02391, EC 1.3.1.24). Catalysed by biliverdin reductase: BLVRA (105080543); biliverdin reductase / flavin reductase: BLVRB (105062862).
  Bilirubin <=> Biliverdin. Bilirubin + NADP+ <=> Biliverdin + NADPH + H+ (R02393, EC 1.3.1.24). Catalysed by biliverdin reductase: BLVRA; biliverdin reductase / flavin reductase: BLVRB.
  Prunasin <=> Mandelonitrile. Prunasin + H2O <=> Mandelonitrile + D-Glucose (R02558, EC 3.2.1.21). Catalysed by beta-glucosidase: 105075296.
  Long-chain acyl-CoA <=> Long-chain fatty acid. Long-chain acyl-CoA + H2O <=> Long-chain fatty acid + CoA (R09450, EC 3.1.2.2). Catalysed by acyl-coenzyme A thioesterase 1/2/4: 105075438, ACOT4 (105075447); acyl-coenzyme A thioesterase THEM4: THEM4 (105071701); acyl-coenzyme A thioesterase 7: ACOT7 (105071017); acyl-coenzyme A thioesterase THEM5: THEM5 (105071702).
  Long-chain acyl-CoA <=> Long-chain alcohol. Long-chain acyl-CoA + 2 NADPH + 2 H+ <=> Long-chain alcohol + 2 NADP+ + CoA (R10104, EC 1.2.1.84). Catalysed by alcohol-forming fatty acyl-CoA reductase: FAR2 (105062324), FAR1 (105076614).
  Prunasin <=> Amygdalin. Prunasin + D-Glucose <=> Amygdalin + H2O (R02985, EC 3.2.1.21). Catalysed by beta-glucosidase: 105075296.
  (S)-3-Hydroxybutanoyl-CoA <=> Crotonoyl-CoA. (S)-3-Hydroxybutanoyl-CoA <=> Crotonoyl-CoA + H2O (R03026, EC 4.2.1.17). Catalysed by enoyl-CoA hydratase: ECHS1 (105066949); enoyl-CoA hydratase / 3-hydroxyacyl-CoA dehydrogenase / 3,2-trans-enoyl-CoA isomerase: EHHADH; enoyl-CoA hydratase / long-chain 3-hydroxyacyl-CoA dehydrogenase: HADHA (105063860).
  (S)-2-Methylbutanoyl-CoA <=> 2-Methylbut-2-enoyl-CoA. (S)-2-Methylbutanoyl-CoA + Acceptor <=> 2-Methylbut-2-enoyl-CoA + Reduced acceptor (R03172, EC 1.3.8.1, 1.3.8.5, 1.3.8.7). Catalysed by butyryl-CoA dehydrogenase: ACADS; acyl-CoA dehydrogenase: ACADM; short-chain 2-methylacyl-CoA dehydrogenase: ACADSB.
  Links (S)-2-Methylbutanoyl-CoA and CoA. (S)-2-Methylbutanoyl-CoA + Enzyme N6-(dihydrolipoyl)lysine <=> CoA + [Dihydrolipoyllysine-residue (2-methylpropanoyl)transferase] S-(2-methylbutanoyl)dihydrolipoyllysine (R03174, EC 2.3.1.168). Catalysed by 2-oxoisovalerate dehydrogenase E2 component (dihydrolipoyl transacylase): DBT (105065356).
  Lathosterol <=> 5alpha-Cholest-8-en-3beta-ol (R03353, EC 5.3.3.5). Catalysed by cholestenol Delta-isomerase: EBP.
  Calcidiol <=> Vitamin D3. Calcidiol + [Oxidized NADPH---hemoprotein reductase] + H2O <=> Vitamin D3 + [Reduced NADPH---hemoprotein reductase] + Oxygen (R03611, EC 1.14.14.24). Catalysed by vitamin D 25-hydroxylase: CYP2R1 (105076609).
  5-Phosphoribosylamine <=> 5'-Phosphoribosylglycinamide. ATP + 5-Phosphoribosylamine + Glycine <=> ADP + Orthophosphate + 5'-Phosphoribosylglycinamide (R04144, EC 6.3.4.13). Catalysed by phosphoribosylamine--glycine ligase / phosphoribosylglycinamide formyltransferase / phosphoribosylformylglycinamidine cyclo-ligase: GART (105070227).
  5'-Phosphoribosylglycinamide <=> 5'-Phosphoribosyl-N-formylglycinamide. 10-Formyltetrahydrofolate + 5'-Phosphoribosylglycinamide <=> Tetrahydrofolate + 5'-Phosphoribosyl-N-formylglycinamide (R04325, EC 2.1.2.2). Catalysed by phosphoribosylamine--glycine ligase / phosphoribosylglycinamide formyltransferase / phosphoribosylformylglycinamidine cyclo-ligase: GART.
  5'-Phosphoribosyl-N-formylglycinamide <=> 2-(Formamido)-N1-(5'-phosphoribosyl)acetamidine. ATP + 5'-Phosphoribosyl-N-formylglycinamide + L-Glutamine + H2O <=> ADP + Orthophosphate + 2-(Formamido)-N1-(5'-phosphoribosyl)acetamidine + L-Glutamate (R04463, EC 6.3.5.3). Catalysed by phosphoribosylformylglycinamidine synthase: PFAS (105077540).
  2-(Formamido)-N1-(5'-phosphoribosyl)acetamidine <=> Aminoimidazole ribotide. ATP + 2-(Formamido)-N1-(5'-phosphoribosyl)acetamidine <=> ADP + Orthophosphate + Aminoimidazole ribotide (R04208, EC 6.3.3.1). Catalysed by phosphoribosylamine--glycine ligase / phosphoribosylglycinamide formyltransferase / phosphoribosylformylglycinamidine cyclo-ligase: GART.
  1-(5-Phospho-D-ribosyl)-5-amino-4-imidazolecarboxylate <=> Aminoimidazole ribotide. 1-(5-Phospho-D-ribosyl)-5-amino-4-imidazolecarboxylate <=> Aminoimidazole ribotide + CO2 (R04209, EC 4.1.1.21). Catalysed by phosphoribosylaminoimidazole carboxylase / phosphoribosylaminoimidazole-succinocarboxamide synthase: PAICS (105077682).
  1-(5-Phospho-D-ribosyl)-5-amino-4-imidazolecarboxylate <=> 1-(5'-Phosphoribosyl)-5-amino-4-(N-succinocarboxamide)-imidazole. ATP + 1-(5-Phospho-D-ribosyl)-5-amino-4-imidazolecarboxylate + L-Aspartate <=> ADP + Orthophosphate + 1-(5'-Phosphoribosyl)-5-amino-4-(N-succinocarboxamide)-imidazole (R04591, EC 6.3.2.6). Catalysed by phosphoribosylaminoimidazole carboxylase / phosphoribosylaminoimidazole-succinocarboxamide synthase: PAICS.
  1-(5'-Phosphoribosyl)-5-amino-4-(N-succinocarboxamide)-imidazole <=> 1-(5'-Phosphoribosyl)-5-amino-4-imidazolecarboxamide. 1-(5'-Phosphoribosyl)-5-amino-4-(N-succinocarboxamide)-imidazole <=> Fumarate + 1-(5'-Phosphoribosyl)-5-amino-4-imidazolecarboxamide (R04559, EC 4.3.2.2). Catalysed by adenylosuccinate lyase: ADSL (105073095).
  1-(5'-Phosphoribosyl)-5-amino-4-imidazolecarboxamide <=> 1-(5'-Phosphoribosyl)-5-formamido-4-imidazolecarboxamide. 10-Formyltetrahydrofolate + 1-(5'-Phosphoribosyl)-5-amino-4-imidazolecarboxamide <=> Tetrahydrofolate + 1-(5'-Phosphoribosyl)-5-formamido-4-imidazolecarboxamide (R04560, EC 2.1.2.3). Catalysed by phosphoribosylaminoimidazolecarboxamide formyltransferase / IMP cyclohydrolase: ATIC.
  (2S,3S)-3-Hydroxy-2-methylbutanoyl-CoA <=> 2-Methylacetoacetyl-CoA. (2S,3S)-3-Hydroxy-2-methylbutanoyl-CoA + NAD+ <=> 2-Methylacetoacetyl-CoA + NADH + H+ (R04203, EC 1.1.1.178, 1.1.1.35). Catalysed by 3-hydroxyacyl-CoA dehydrogenase: HADH; enoyl-CoA hydratase / 3-hydroxyacyl-CoA dehydrogenase / 3,2-trans-enoyl-CoA isomerase: EHHADH; 3-hydroxyacyl-CoA dehydrogenase / 3-hydroxy-2-methylbutyryl-CoA dehydrogenase: HSD17B10 (105081500).
  (2S,3S)-3-Hydroxy-2-methylbutanoyl-CoA <=> 2-Methylbut-2-enoyl-CoA. (2S,3S)-3-Hydroxy-2-methylbutanoyl-CoA <=> 2-Methylbut-2-enoyl-CoA + H2O (R04204, EC 4.2.1.17). Catalysed by enoyl-CoA hydratase: ECHS1; enoyl-CoA hydratase / 3-hydroxyacyl-CoA dehydrogenase / 3,2-trans-enoyl-CoA isomerase: EHHADH; enoyl-CoA hydratase / long-chain 3-hydroxyacyl-CoA dehydrogenase: HADHA.
  Lathosterol <=> 7-Dehydrocholesterol. Lathosterol + 2 Ferrocytochrome b5 + Oxygen + 2 H+ <=> 7-Dehydrocholesterol + 2 Ferricytochrome b5 + 2 H2O (R07215, EC 1.14.19.20). Catalysed by Delta7-sterol 5-desaturase: SC5D.
  1,7-Dimethylxanthine <=> Caffeine. Caffeine + NADPH + Oxygen + H+ <=> 1,7-Dimethylxanthine + NADP+ + Formaldehyde + H2O (R07939, EC 1.14.14.1). Catalysed by cytochrome P450 family 1 subfamily A2: CYP1A2 (105069191).
  1,7-Dimethylxanthine <=> 5-Acetylamino-6-formylamino-3-methyluracil (R07940, EC 2.3.1.5). Catalysed by arylamine N-acetyltransferase: 105071173.
  1,7-Dimethylxanthine <=> 1,7-Dimethyluric acid. 1,7-Dimethylxanthine + Oxygen + H2O <=> 1,7-Dimethyluric acid + Hydrogen peroxide (R07977, EC 1.17.3.2). Catalysed by xanthine dehydrogenase/oxidase: XDH (105063890).
  alpha-D-Glucose <=> alpha-D-Glucose 6-phosphate. alpha-D-Glucose + ADP <=> alpha-D-Glucose 6-phosphate + AMP (R09085, EC 2.7.1.147). Catalysed by ADP-dependent glucokinase: ADPGK.
  Very-long-chain (3R)-3-hydroxyacyl-CoA <=> Very-long-chain 3-oxoacyl-CoA. Very-long-chain (3R)-3-hydroxyacyl-CoA + NADP+ <=> Very-long-chain 3-oxoacyl-CoA + NADPH + H+ (R10826, EC 1.1.1.330). Catalysed by 17beta-estradiol 17-dehydrogenase / very-long-chain 3-oxoacyl-CoA reductase: 105062508, HSD17B12 (105076771).
  Very-long-chain (3R)-3-hydroxyacyl-CoA <=> Very-long-chain trans-2,3-dehydroacyl-CoA. Very-long-chain (3R)-3-hydroxyacyl-CoA <=> Very-long-chain trans-2,3-dehydroacyl-CoA + H2O (R10827, EC 4.2.1.134). Catalysed by very-long-chain (3R)-3-hydroxyacyl-CoA dehydratase: HACD4 (105061882), HACD3 (105069291), HACD1 (105078409), HACD2 (105081636).
  Very-long-chain trans-2,3-dehydroacyl-CoA <=> Very-long-chain acyl-CoA. Very-long-chain acyl-CoA + NADP+ <=> Very-long-chain trans-2,3-dehydroacyl-CoA + NADPH + H+ (R10828, EC 1.3.1.93). Catalysed by very-long-chain enoyl-CoA reductase: TECR (105068292).
  UDP-glucose <=> D-Glucose 1-phosphate. UDP-glucose + H2O <=> UMP + D-Glucose 1-phosphate (R00287, EC 3.6.1.9). Catalysed by ectonucleotide pyrophosphatase/phosphodiesterase family member 1/3: ENPP1 (105077221), ENPP3 (105077429).
  UDP-glucose <=> D-Glucose 1-phosphate. UTP + D-Glucose 1-phosphate <=> Diphosphate + UDP-glucose (R00289, EC 2.7.7.9). Catalysed by UTP--glucose-1-phosphate uridylyltransferase: UGP2 (105066548).
  UDP-glucose <=> Amylose. UDP-glucose + Amylose <=> UDP + Amylose (R00292, EC 2.4.1.11). Catalysed by glycogen synthase: GYS2 (105062281), GYS1 (105062760); glycogenin: GYG2 (105079522), GYG1 (105081268).
  D-Fructose <=> D-Fructose 6-phosphate. ATP + D-Fructose <=> ADP + D-Fructose 6-phosphate (R00760, EC 2.7.1.1). Catalysed by hexokinase: HK3, HK1, HKDC1, HK2.
  Sucrose <=> D-Fructose. Sucrose + H2O <=> D-Fructose + D-Glucose (R00801, EC 3.2.1.10, 3.2.1.20, 3.2.1.48). Catalysed by sucrase-isomaltase: SI (105066664); maltase-glucoamylase: MGAM (105063006), 105063187; lysosomal alpha-glucosidase: GAA (105065582); neutral alpha-glucosidase C: GANC (105076937).
  (S)-3-Methyl-2-oxopentanoic acid + Enzyme N6-(lipoyl)lysine <=> [Dihydrolipoyllysine-residue (2-methylpropanoyl)transferase] S-(2-methylbutanoyl)dihydrolipoyllysine + CO2 (R04225, EC 1.2.4.4). Catalysed by 2-oxoisovalerate dehydrogenase E1 component subunit alpha: BCKDHA (105062916); 2-oxoisovalerate dehydrogenase E1 component subunit beta: BCKDHB (105083095).
  Episterol + 2 Ferrocytochrome b5 + Oxygen + 2 H+ <=> 5,7,24(28)-Ergostatrienol + 2 Ferricytochrome b5 + 2 H2O (R07505). Catalysed by Delta7-sterol 5-desaturase: SC5D.
  Enzyme N6-(dihydrolipoyl)lysine + NAD+ <=> Enzyme N6-(lipoyl)lysine + NADH + H+ (R07618, EC 1.8.1.4). Catalysed by dihydrolipoyl dehydrogenase: DLD.

[Other genes on the map]
  PDHX (105076512): dihydrolipoamide dehydrogenase-binding protein of pyruvate dehydrogenase complex [K13997]
  BPNT2 (105081476): inositol monophosphatase 3 [K15759; EC 3.1.3.7]

[Modules complete in this genome]
  C10-C20 isoprenoid biosynthesis, non-plant eukaryotes (M00367)
  C5 isoprenoid biosynthesis, mevalonate pathway (M00095)
  Heme biosynthesis, animals and fungi, glycine => heme (M00868)
